Sulfur metabolism in Megasphaera elsdenii (metagenomic species pangenome msp_0501)
Subsystem of Gut microbiome atlas model msp_0501, a genome-scale metabolic model of Megasphaera elsdenii (metagenomic species pangenome msp_0501). It holds 4 reactions.
The model file names no subsystems; reactions are grouped by the subsystem or pathway that their identifiers have in BiGG, VMH, KEGG or MetaCyc, so a group may be only a fragment of its pathway.

reaction | equation | compartment | EC | gene rule | PMID
3'-Phospho-5'-adenylyl sulfate 3'(2')-phosphohydrolase | H2O + 3-phosphoadenylylsulfate => Phosphate + H+ + APS | cytosol | 3.1.3.7 | - | -
AMP,sulfite:(FAD) oxidoreductase | APS + FADH2 => FAD + AMP + Sulfite | cytosol | 1.8.99.2 | - | -
hydrogen-sulfide:NADP+ oxidoreductase | 3 NADPH + 4 H+ + Sulfite => 3 H2O + 3 NADP + H2S | cytosol | 1.8.1.2, 1.8.2.2 | - | -
Sulfur:oxygen oxidoreductase | H2O + O2 + S => H+ + Sulfite | cytosol | 1.13.11.18 | - | -